Pathway: Biosynthesis of amino acids - Aeromonas hydrophila YL17
KEGG pathway ahd01230
Organism: Aeromonas hydrophila YL17 (Prokaryotes > Bacteria > other Gammaproteobacteria > Aeromonas)
Genes are placed on KEGG's reference pathway by orthology. The organism may not use every step.
Class: Pathway map

Valine/isoleucine biosynthesis, pyruvate => valine / 2-oxobutanoate => isoleucine (module M00019, complete in this genome):
Step 1: Pyruvate => (S)-2-Acetolactate. (S)-2-Acetolactate + CO2 <=> 2 Pyruvate (R00226, EC 2.2.1.6). Catalysed by acetolactate synthase I/II/III large subunit: AI20_13590, AI20_14810, AI20_20020; acetolactate synthase I/III small subunit: ilvH (AI20_14805); acetolactate synthase II small subunit: AI20_20025.
Step 2: (S)-2-Acetolactate <=> 3-Hydroxy-3-methyl-2-oxobutanoic acid (R05071, EC 1.1.1.86). Catalysed by ketol-acid reductoisomerase: AI20_18740.
Step 3: 3-Hydroxy-3-methyl-2-oxobutanoic acid => (R)-2,3-Dihydroxy-3-methylbutanoate. (R)-2,3-Dihydroxy-3-methylbutanoate + NADP+ <=> 3-Hydroxy-3-methyl-2-oxobutanoic acid + NADPH + H+ (R04440, EC 1.1.1.86). Catalysed by ketol-acid reductoisomerase: AI20_18740.
  Alternative to steps 2-3: (S)-2-Acetolactate => (R)-2,3-Dihydroxy-3-methylbutanoate. (R)-2,3-Dihydroxy-3-methylbutanoate + NADP+ <=> (S)-2-Acetolactate + NADPH + H+ (R04439, EC 1.1.1.86). Catalysed by ketol-acid reductoisomerase: AI20_18740.
Step 4: (R)-2,3-Dihydroxy-3-methylbutanoate => 3-Methyl-2-oxobutanoic acid. (R)-2,3-Dihydroxy-3-methylbutanoate <=> 3-Methyl-2-oxobutanoic acid + H2O (R04441, EC 4.2.1.9). Catalysed by dihydroxy-acid dehydratase: AI20_20035.
Step 5: 3-Methyl-2-oxobutanoic acid <=> L-Valine. L-Valine + 2-Oxoglutarate <=> 3-Methyl-2-oxobutanoic acid + L-Glutamate (R01214, EC 2.6.1.42). Catalysed by branched-chain amino acid aminotransferase: AI20_20030.
Step 6: New starting compound: 2-Oxobutanoate => (S)-2-Aceto-2-hydroxybutanoate. Pyruvate + 2-Oxobutanoate <=> (S)-2-Aceto-2-hydroxybutanoate + CO2 (R08648, EC 2.2.1.6). Catalysed by acetolactate synthase I/II/III large subunit: AI20_13590, AI20_14810, AI20_20020; acetolactate synthase I/III small subunit: ilvH; acetolactate synthase II small subunit: AI20_20025.
Step 7: (S)-2-Aceto-2-hydroxybutanoate <=> (R)-3-Hydroxy-3-methyl-2-oxopentanoate (R05069, EC 1.1.1.86). Catalysed by ketol-acid reductoisomerase: AI20_18740.
Step 8: (R)-3-Hydroxy-3-methyl-2-oxopentanoate => (R)-2,3-Dihydroxy-3-methylpentanoate. (R)-2,3-Dihydroxy-3-methylpentanoate + NADP+ <=> (R)-3-Hydroxy-3-methyl-2-oxopentanoate + NADPH + H+ (R05068, EC 1.1.1.86). Catalysed by ketol-acid reductoisomerase: AI20_18740.
Step 9: (R)-2,3-Dihydroxy-3-methylpentanoate => (S)-3-Methyl-2-oxopentanoic acid. (R)-2,3-Dihydroxy-3-methylpentanoate <=> (S)-3-Methyl-2-oxopentanoic acid + H2O (R05070, EC 4.2.1.9). Catalysed by dihydroxy-acid dehydratase: AI20_20035.
Step 10: (S)-3-Methyl-2-oxopentanoic acid <=> L-Isoleucine. L-Isoleucine + 2-Oxoglutarate <=> (S)-3-Methyl-2-oxopentanoic acid + L-Glutamate (R02199, EC 2.6.1.42). Catalysed by branched-chain amino acid aminotransferase: AI20_20030.

Lysine biosynthesis, succinyl-DAP pathway, aspartate => lysine (module M00016, complete in this genome):
Step 1: L-Aspartate => 4-Phospho-L-aspartate. ATP + L-Aspartate <=> ADP + 4-Phospho-L-aspartate (R00480, EC 2.7.2.4). Catalysed by aspartate kinase: AI20_00785, AI20_06590; bifunctional aspartokinase / homoserine dehydrogenase 1: thrA (AI20_04305); bifunctional aspartokinase / homoserine dehydrogenase 2: AI20_16415.
Step 2: 4-Phospho-L-aspartate => L-Aspartate 4-semialdehyde. L-Aspartate 4-semialdehyde + Orthophosphate + NADP+ <=> 4-Phospho-L-aspartate + NADPH + H+ (R02291, EC 1.2.1.11). Catalysed by aspartate-semialdehyde dehydrogenase: AI20_06045, AI20_09440.
Step 3: L-Aspartate 4-semialdehyde => (2S,4S)-4-Hydroxy-2,3,4,5-tetrahydrodipicolinate. L-Aspartate 4-semialdehyde + Pyruvate <=> (2S,4S)-4-Hydroxy-2,3,4,5-tetrahydrodipicolinate + H2O (R10147, EC 4.3.3.7). Catalysed by 4-hydroxy-tetrahydrodipicolinate synthase: AI20_00200, AI20_14770.
Step 4: (2S,4S)-4-Hydroxy-2,3,4,5-tetrahydrodipicolinate => 2,3,4,5-Tetrahydrodipicolinate. 2,3,4,5-Tetrahydrodipicolinate + NAD+ + H2O <=> (2S,4S)-4-Hydroxy-2,3,4,5-tetrahydrodipicolinate + NADH + H+ (R04198, EC 1.17.1.8). Catalysed by 4-hydroxy-tetrahydrodipicolinate reductase: AI20_05805. Alternatively: 2,3,4,5-Tetrahydrodipicolinate + NADP+ + H2O <=> (2S,4S)-4-Hydroxy-2,3,4,5-tetrahydrodipicolinate + NADPH + H+ (R04199, EC 1.17.1.8). Catalysed by 4-hydroxy-tetrahydrodipicolinate reductase: AI20_05805.
Step 5: 2,3,4,5-Tetrahydrodipicolinate => N-Succinyl-2-L-amino-6-oxoheptanedioate. Succinyl-CoA + 2,3,4,5-Tetrahydrodipicolinate + H2O <=> CoA + N-Succinyl-2-L-amino-6-oxoheptanedioate (R04365, EC 2.3.1.117). Catalysed by 2,3,4,5-tetrahydropyridine-2,6-dicarboxylate N-succinyltransferase: dapD (AI20_13360).
Step 6: N-Succinyl-2-L-amino-6-oxoheptanedioate => N-Succinyl-LL-2,6-diaminoheptanedioate. N-Succinyl-LL-2,6-diaminoheptanedioate + 2-Oxoglutarate <=> N-Succinyl-2-L-amino-6-oxoheptanedioate + L-Glutamate (R04475, EC 2.6.1.17). Catalysed by acetylornithine/N-succinyldiaminopimelate aminotransferase: AI20_03440.
Step 7: N-Succinyl-LL-2,6-diaminoheptanedioate => LL-2,6-Diaminoheptanedioate. N-Succinyl-LL-2,6-diaminoheptanedioate + H2O <=> Succinate + LL-2,6-Diaminoheptanedioate (R02734, EC 3.5.1.18). Catalysed by succinyl-diaminopimelate desuccinylase: AI20_11800.
Step 8: LL-2,6-Diaminoheptanedioate <=> meso-2,6-Diaminoheptanedioate (R02735, EC 5.1.1.7). Catalysed by diaminopimelate epimerase: dapF (AI20_17015).
Step 9: meso-2,6-Diaminoheptanedioate => L-Lysine. meso-2,6-Diaminoheptanedioate <=> L-Lysine + CO2 (R00451, EC 4.1.1.20). Catalysed by diaminopimelate decarboxylase: AI20_17020.

Methionine biosynthesis, aspartate => homoserine => methionine (module M00017, complete in this genome):
Step 1: L-Aspartate => 4-Phospho-L-aspartate. Reaction R00480 (AI20_00785, AI20_06590, thrA, AI20_16415), as in step 1 of module M00016.
Step 2: 4-Phospho-L-aspartate => L-Aspartate 4-semialdehyde. Reaction R02291 (AI20_06045, AI20_09440), as in step 2 of module M00016.
Step 3: L-Aspartate 4-semialdehyde => L-Homoserine. L-Homoserine + NAD+ <=> L-Aspartate 4-semialdehyde + NADH + H+ (R01773, EC 1.1.1.3). Catalysed by bifunctional aspartokinase / homoserine dehydrogenase 1: thrA; bifunctional aspartokinase / homoserine dehydrogenase 2: AI20_16415. Alternatively: L-Homoserine + NADP+ <=> L-Aspartate 4-semialdehyde + NADPH + H+ (R01775, EC 1.1.1.3). Catalysed by bifunctional aspartokinase / homoserine dehydrogenase 1: thrA; bifunctional aspartokinase / homoserine dehydrogenase 2: AI20_16415.
Step 4: L-Homoserine => O-Succinyl-L-homoserine. Succinyl-CoA + L-Homoserine <=> CoA + O-Succinyl-L-homoserine (R01777, EC 2.3.1.46). Catalysed by homoserine O-succinyltransferase/O-acetyltransferase: AI20_16935.
Step 5: O-Succinyl-L-homoserine => L-Cystathionine. O-Succinyl-L-homoserine + L-Cysteine <=> L-Cystathionine + Succinate (R03260, EC 2.5.1.48). Catalysed by cystathionine gamma-synthase: AI20_16420.
Step 6: From the product of step 3: L-Homoserine => O-Phospho-L-homoserine. ATP + L-Homoserine <=> ADP + O-Phospho-L-homoserine (R01771, EC 2.7.1.39). Catalysed by homoserine kinase: AI20_04310.
Step 7: O-Phospho-L-homoserine => L-Cystathionine. Reaction R13363. No gene is listed for this step.
Step 8: L-Cystathionine => L-Homocysteine. L-Cystathionine + H2O <=> L-Homocysteine + Ammonia + Pyruvate (R01286, EC 4.4.1.13). Catalysed by cysteine-S-conjugate beta-lyase: AI20_03825, AI20_11995.
Step 9: L-Homocysteine => L-Methionine. 5-Methyltetrahydrofolate + L-Homocysteine <=> Tetrahydrofolate + L-Methionine (R00946, EC 2.1.1.13). Catalysed by 5-methyltetrahydrofolate--homocysteine methyltransferase: AI20_17230. Alternatively: 5-Methyltetrahydropteroyltri-L-glutamate + L-Homocysteine <=> Tetrahydropteroyltri-L-glutamate + L-Methionine (R04405, EC 2.1.1.14). Catalysed by 5-methyltetrahydropteroyltriglutamate--homocysteine methyltransferase: AI20_09385.

Histidine biosynthesis, PRPP => histidine (module M00026, complete in this genome):
Step 1: 5-Phospho-alpha-D-ribose 1-diphosphate => 1-(5-Phospho-D-ribosyl)-ATP. 1-(5-Phospho-D-ribosyl)-ATP + Diphosphate <=> ATP + 5-Phospho-alpha-D-ribose 1-diphosphate (R01071, EC 2.4.2.17). Catalysed by ATP phosphoribosyltransferase: hisG (AI20_08020).
Step 2: 1-(5-Phospho-D-ribosyl)-ATP => Phosphoribosyl-AMP. 1-(5-Phospho-D-ribosyl)-ATP + H2O <=> Phosphoribosyl-AMP + Diphosphate (R04035, EC 3.6.1.31). Catalysed by phosphoribosyl-AMP cyclohydrolase / phosphoribosyl-ATP pyrophosphohydrolase: AI20_07970.
Step 3: Phosphoribosyl-AMP => 5-(5-Phospho-D-ribosylaminoformimino)-1-(5-phosphoribosyl)-imidazole-4-carboxamide. Phosphoribosyl-AMP + H2O <=> 5-(5-Phospho-D-ribosylaminoformimino)-1-(5-phosphoribosyl)-imidazole-4-carboxamide (R04037, EC 3.5.4.19). Catalysed by phosphoribosyl-AMP cyclohydrolase / phosphoribosyl-ATP pyrophosphohydrolase: AI20_07970.
Step 4: 5-(5-Phospho-D-ribosylaminoformimino)-1-(5-phosphoribosyl)-imidazole-4-carboxamide <=> N-(5'-Phospho-D-1'-ribulosylformimino)-5-amino-1-(5''-phospho-D-ribosyl)-4-imidazolecarboxamide (R04640, EC 5.3.1.16). Catalysed by phosphoribosylformimino-5-aminoimidazole carboxamide ribotide isomerase: AI20_07995.
Step 5: N-(5'-Phospho-D-1'-ribulosylformimino)-5-amino-1-(5''-phospho-D-ribosyl)-4-imidazolecarboxamide => D-erythro-1-(Imidazol-4-yl)glycerol 3-phosphate. N-(5'-Phospho-D-1'-ribulosylformimino)-5-amino-1-(5''-phospho-D-ribosyl)-4-imidazolecarboxamide + L-Glutamine <=> D-erythro-1-(Imidazol-4-yl)glycerol 3-phosphate + 1-(5'-Phosphoribosyl)-5-amino-4-imidazolecarboxamide + L-Glutamate (R04558, EC 4.3.2.10). Catalysed by imidazole glycerol-phosphate synthase subunit HisF: AI20_07975; imidazole glycerol-phosphate synthase subunit HisH: AI20_08000.
Step 6: D-erythro-1-(Imidazol-4-yl)glycerol 3-phosphate => 3-(Imidazol-4-yl)-2-oxopropyl phosphate. D-erythro-1-(Imidazol-4-yl)glycerol 3-phosphate <=> 3-(Imidazol-4-yl)-2-oxopropyl phosphate + H2O (R03457, EC 4.2.1.19). Catalysed by imidazoleglycerol-phosphate dehydratase / histidinol-phosphatase: AI20_08005.
Step 7: 3-(Imidazol-4-yl)-2-oxopropyl phosphate => L-Histidinol phosphate. L-Histidinol phosphate + 2-Oxoglutarate <=> 3-(Imidazol-4-yl)-2-oxopropyl phosphate + L-Glutamate (R03243, EC 2.6.1.9). Catalysed by histidinol-phosphate aminotransferase: AI20_08010.
Step 8: L-Histidinol phosphate => L-Histidinol. L-Histidinol phosphate + H2O <=> L-Histidinol + Orthophosphate (R03013, EC 3.1.3.15). Catalysed by imidazoleglycerol-phosphate dehydratase / histidinol-phosphatase: AI20_08005.
Step 9: L-Histidinol => L-Histidinal. L-Histidinol + NAD+ <=> L-Histidinal + NADH + H+ (R03012, EC 1.1.1.23). Catalysed by histidinol dehydrogenase: hisD (AI20_08015).
Step 10: L-Histidinal => L-Histidine. L-Histidinal + H2O + NAD+ <=> L-Histidine + NADH + H+ (R01163, EC 1.1.1.23). Catalysed by histidinol dehydrogenase: hisD.

Shikimate pathway, phosphoenolpyruvate + erythrose-4P => chorismate (module M00022, complete in this genome):
Step 1: Phosphoenolpyruvate + D-Erythrose 4-phosphate => 2-Dehydro-3-deoxy-D-arabino-heptonate 7-phosphate. Phosphoenolpyruvate + D-Erythrose 4-phosphate + H2O <=> 2-Dehydro-3-deoxy-D-arabino-heptonate 7-phosphate + Orthophosphate (R01826, EC 2.5.1.54). Catalysed by 3-deoxy-7-phosphoheptulonate synthase: AI20_04455, AI20_05775, AI20_07130, AI20_10820.
Step 2: 2-Dehydro-3-deoxy-D-arabino-heptonate 7-phosphate => 3-Dehydroquinate. 2-Dehydro-3-deoxy-D-arabino-heptonate 7-phosphate <=> 3-Dehydroquinate + Orthophosphate (R03083, EC 4.2.3.4). Catalysed by 3-dehydroquinate synthase: AI20_03400.
Step 3: 3-Dehydroquinate => 3-Dehydroshikimate. 3-Dehydroquinate <=> 3-Dehydroshikimate + H2O (R03084, EC 4.2.1.10). Catalysed by 3-dehydroquinate dehydratase II: AI20_02615.
Step 4: 3-Dehydroshikimate => Shikimate. Shikimate + NADP+ <=> 3-Dehydroshikimate + NADPH + H+ (R02413, EC 1.1.1.25). Catalysed by shikimate dehydrogenase: AI20_18145.
Step 5: Shikimate => Shikimate 3-phosphate. ATP + Shikimate <=> ADP + Shikimate 3-phosphate (R02412, EC 2.7.1.71). Catalysed by shikimate kinase: aroK (AI20_03395).
Step 6: Shikimate 3-phosphate => 5-O-(1-Carboxyvinyl)-3-phosphoshikimate. Phosphoenolpyruvate + Shikimate 3-phosphate <=> Orthophosphate + 5-O-(1-Carboxyvinyl)-3-phosphoshikimate (R03460, EC 2.5.1.19). Catalysed by 3-phosphoshikimate 1-carboxyvinyltransferase: AI20_07125.
Step 7: 5-O-(1-Carboxyvinyl)-3-phosphoshikimate => Chorismate. 5-O-(1-Carboxyvinyl)-3-phosphoshikimate <=> Chorismate + Orthophosphate (R01714, EC 4.2.3.5). Catalysed by chorismate synthase: AI20_08760.

Tryptophan biosynthesis, chorismate => tryptophan (module M00023, complete in this genome):
Step 1: Chorismate => Anthranilate. Chorismate + Ammonia <=> Anthranilate + Pyruvate + H2O (R00985, EC 4.1.3.27). Catalysed by anthranilate synthase component I: AI20_04835; anthranilate synthase component II: AI20_04830. Alternatively: Chorismate + L-Glutamine <=> Anthranilate + Pyruvate + L-Glutamate (R00986, EC 4.1.3.27). Catalysed by anthranilate synthase component I: AI20_04835; anthranilate synthase component II: AI20_04830.
Step 2: Anthranilate => N-(5-Phospho-D-ribosyl)anthranilate. N-(5-Phospho-D-ribosyl)anthranilate + Diphosphate <=> Anthranilate + 5-Phospho-alpha-D-ribose 1-diphosphate (R01073, EC 2.4.2.18). Catalysed by anthranilate phosphoribosyltransferase: AI20_04825.
Step 3: N-(5-Phospho-D-ribosyl)anthranilate <=> 1-(2-Carboxyphenylamino)-1-deoxy-D-ribulose 5-phosphate (R03509, EC 5.3.1.24). Catalysed by indole-3-glycerol phosphate synthase / phosphoribosylanthranilate isomerase: AI20_04820.
Step 4: 1-(2-Carboxyphenylamino)-1-deoxy-D-ribulose 5-phosphate => Indoleglycerol phosphate. 1-(2-Carboxyphenylamino)-1-deoxy-D-ribulose 5-phosphate <=> Indoleglycerol phosphate + CO2 + H2O (R03508, EC 4.1.1.48). Catalysed by indole-3-glycerol phosphate synthase / phosphoribosylanthranilate isomerase: AI20_04820.
Step 5: Indoleglycerol phosphate => L-Tryptophan. L-Serine + Indoleglycerol phosphate <=> L-Tryptophan + D-Glyceraldehyde 3-phosphate + H2O (R02722, EC 4.2.1.20). Catalysed by tryptophan synthase alpha chain: AI20_04810; tryptophan synthase beta chain: AI20_04815.

Glycolysis, core module involving three-carbon compounds (module M00002, complete in this genome):
Step 1: Glycerone phosphate <=> D-Glyceraldehyde 3-phosphate. D-Glyceraldehyde 3-phosphate <=> Glycerone phosphate (R01015, EC 5.3.1.1). Catalysed by triosephosphate isomerase (TIM): AI20_02825, AI20_08900.
Step 2: D-Glyceraldehyde 3-phosphate <=> 3-Phospho-D-glyceroyl phosphate. D-Glyceraldehyde 3-phosphate + Orthophosphate + NAD+ <=> 3-Phospho-D-glyceroyl phosphate + NADH + H+ (R01061, EC 1.2.1.12). Catalysed by glyceraldehyde 3-phosphate dehydrogenase (phosphorylating): AI20_01275, AI20_02525.
Step 3: 3-Phospho-D-glyceroyl phosphate <=> 3-Phospho-D-glycerate. ATP + 3-Phospho-D-glycerate <=> ADP + 3-Phospho-D-glyceroyl phosphate (R01512, EC 2.7.2.3). Catalysed by phosphoglycerate kinase: AI20_15345.
Step 4: 3-Phospho-D-glycerate <=> 2-Phospho-D-glycerate. 2-Phospho-D-glycerate <=> 3-Phospho-D-glycerate (R01518, EC 5.4.2.12). Catalysed by 2,3-bisphosphoglycerate-independent phosphoglycerate mutase: AI20_17995.
Step 5: 2-Phospho-D-glycerate <=> Phosphoenolpyruvate. 2-Phospho-D-glycerate <=> Phosphoenolpyruvate + H2O (R00658, EC 4.2.1.11). Catalysed by enolase 1/2/3: eno (AI20_15140).
Step 6: Phosphoenolpyruvate => Pyruvate. ATP + Pyruvate <=> ADP + Phosphoenolpyruvate (R00200, EC 2.7.1.40). Catalysed by pyruvate kinase: AI20_04130, AI20_12425.

Ornithine biosynthesis, glutamate => ornithine (module M00028, complete in this genome):
Step 1: L-Glutamate => N-Acetyl-L-glutamate. Acetyl-CoA + L-Glutamate <=> CoA + N-Acetyl-L-glutamate (R00259, EC 2.3.1.1). Catalysed by amino-acid N-acetyltransferase: AI20_06595.
Step 2: N-Acetyl-L-glutamate => N-Acetyl-L-glutamate 5-phosphate. ATP + N-Acetyl-L-glutamate <=> ADP + N-Acetyl-L-glutamate 5-phosphate (R02649, EC 2.7.2.8). Catalysed by acetylglutamate kinase: AI20_16370.
Step 3: N-Acetyl-L-glutamate 5-phosphate => N-Acetyl-L-glutamate 5-semialdehyde. N-Acetyl-L-glutamate 5-semialdehyde + Orthophosphate + NADP+ <=> N-Acetyl-L-glutamate 5-phosphate + NADPH + H+ (R03443, EC 1.2.1.38). Catalysed by N-acetyl-gamma-glutamyl-phosphate reductase: AI20_16375.
Step 4: N-Acetyl-L-glutamate 5-semialdehyde => N-Acetylornithine. N-Acetylornithine + 2-Oxoglutarate <=> N-Acetyl-L-glutamate 5-semialdehyde + L-Glutamate (R02283, EC 2.6.1.11). Catalysed by acetylornithine/N-succinyldiaminopimelate aminotransferase: AI20_03440.
Step 5: N-Acetylornithine => L-Ornithine. N-Acetylornithine + H2O <=> Acetate + L-Ornithine (R00669, EC 3.5.1.16). Catalysed by acetylornithine deacetylase: AI20_16380.

Pentose phosphate pathway, non-oxidative phase, fructose-6P => ribose-5P (module M00007, complete in this genome):
Step 1: D-Fructose 6-phosphate + D-Glyceraldehyde 3-phosphate <=> D-Erythrose 4-phosphate + D-Xylulose 5-phosphate (R01067, EC 2.2.1.1). Catalysed by transketolase: AI20_03755.
Step 2: D-Erythrose 4-phosphate + D-Fructose 6-phosphate <=> Sedoheptulose 7-phosphate + D-Glyceraldehyde 3-phosphate. Sedoheptulose 7-phosphate + D-Glyceraldehyde 3-phosphate <=> D-Erythrose 4-phosphate + D-Fructose 6-phosphate (R08575, EC 2.2.1.2). Catalysed by transaldolase: AI20_03680.
Step 3: Sedoheptulose 7-phosphate + D-Glyceraldehyde 3-phosphate <=> D-Ribose 5-phosphate + D-Xylulose 5-phosphate (R01641, EC 2.2.1.1). Catalysed by transketolase: AI20_03755.
Step 4: D-Xylulose 5-phosphate <=> D-Ribulose 5-phosphate. D-Ribulose 5-phosphate <=> D-Xylulose 5-phosphate (R01529, EC 5.1.3.1). Catalysed by ribulose-phosphate 3-epimerase: AI20_03415.
Step 5: D-Ribulose 5-phosphate <=> D-Ribose 5-phosphate. D-Ribose 5-phosphate <=> D-Ribulose 5-phosphate (R01056, EC 5.3.1.6). Catalysed by ribose 5-phosphate isomerase A: AI20_05790.

Citrate cycle, first carbon oxidation, oxaloacetate => 2-oxoglutarate (module M00010, complete in this genome):
Step 1: Oxaloacetate + Acetyl-CoA => Citrate. Citrate + CoA <=> Acetyl-CoA + H2O + Oxaloacetate (R00351, EC 2.3.3.1, 2.3.3.5). Catalysed by citrate synthase: gltA (AI20_09560); 2-methylcitrate synthase: AI20_08345.
Step 2: Citrate => Isocitrate. Citrate <=> cis-Aconitate + H2O (R01325, EC 4.2.1.3). Catalysed by aconitate hydratase 2 / 2-methylisocitrate dehydratase: AI20_21810. Then: Isocitrate <=> cis-Aconitate + H2O (R01900, EC 4.2.1.3). Catalysed by aconitate hydratase 2 / 2-methylisocitrate dehydratase: AI20_21810. Alternatively: Citrate <=> Isocitrate (R01324, EC 4.2.1.3). Catalysed by aconitate hydratase 2 / 2-methylisocitrate dehydratase: AI20_21810.
Step 3: Isocitrate => 2-Oxoglutarate. Isocitrate + NADP+ <=> Oxalosuccinate + NADPH + H+ (R01899, EC 1.1.1.42). Catalysed by isocitrate dehydrogenase: AI20_11960. Then: Oxalosuccinate <=> 2-Oxoglutarate + CO2 (R00268, EC 1.1.1.42). Catalysed by isocitrate dehydrogenase: AI20_11960. Alternatively: Isocitrate + NADP+ <=> 2-Oxoglutarate + CO2 + NADPH + H+ (R00267, EC 1.1.1.42). Catalysed by isocitrate dehydrogenase: AI20_11960. Alternatively: Isocitrate + NAD+ <=> 2-Oxoglutarate + CO2 + NADH + H+ (R00709, EC 1.1.1.41). Catalysed by isocitrate dehydrogenase (NAD+): AI20_13455.

Serine biosynthesis, glycerate-3P => serine (module M00020, complete in this genome):
Step 1: 3-Phospho-D-glycerate <=> 3-Phosphonooxypyruvate. 3-Phospho-D-glycerate + NAD+ <=> 3-Phosphonooxypyruvate + NADH + H+ (R01513, EC 1.1.1.95). Catalysed by D-3-phosphoglycerate dehydrogenase / 2-oxoglutarate reductase: AI20_02570, AI20_05785.
Step 2: 3-Phosphonooxypyruvate <=> O-Phospho-L-serine. O-Phospho-L-serine + 2-Oxoglutarate <=> 3-Phosphonooxypyruvate + L-Glutamate (R04173, EC 2.6.1.52). Catalysed by phosphoserine aminotransferase: AI20_07120.
Step 3: O-Phospho-L-serine => L-Serine. O-Phospho-L-serine + H2O <=> L-Serine + Orthophosphate (R00582, EC 3.1.3.3). Catalysed by phosphoserine phosphatase: AI20_00945.

Phenylalanine biosynthesis, chorismate => phenylpyruvate => phenylalanine (module M00024, complete in this genome):
Step 1: Chorismate <=> Prephenate (R01715, EC 5.4.99.5). Catalysed by chorismate mutase / prephenate dehydratase: pheA (AI20_13765); chorismate mutase / prephenate dehydrogenase: tyrA (AI20_10815).
Step 2: Prephenate => Phenylpyruvate. Prephenate <=> Phenylpyruvate + H2O + CO2 (R01373, EC 4.2.1.51). Catalysed by chorismate mutase / prephenate dehydratase: pheA.
Step 3: Phenylpyruvate => L-Phenylalanine. L-Phenylalanine + 2-Oxoglutarate <=> Phenylpyruvate + L-Glutamate (R00694, EC 2.6.1.1, 2.6.1.57, 2.6.1.9). Catalysed by aspartate aminotransferase: AI20_05450; histidinol-phosphate aminotransferase: AI20_08010; aromatic-amino-acid transaminase: AI20_16210.

Tyrosine biosynthesis, chorismate => HPP => tyrosine (module M00025, complete in this genome):
Step 1: Chorismate => Prephenate. Reaction R01715 (pheA, tyrA), as in step 1 of module M00024.
Step 2: Prephenate => 3-(4-Hydroxyphenyl)pyruvate. Prephenate + NAD+ <=> 3-(4-Hydroxyphenyl)pyruvate + CO2 + NADH + H+ (R01728, EC 1.3.1.12). Catalysed by chorismate mutase / prephenate dehydrogenase: tyrA.
Step 3: 3-(4-Hydroxyphenyl)pyruvate => L-Tyrosine. L-Tyrosine + 2-Oxoglutarate <=> 3-(4-Hydroxyphenyl)pyruvate + L-Glutamate (R00734, EC 2.6.1.1, 2.6.1.57, 2.6.1.9). Catalysed by aspartate aminotransferase: AI20_05450; histidinol-phosphate aminotransferase: AI20_08010; aromatic-amino-acid transaminase: AI20_16210.

Proline biosynthesis, glutamate => proline (module M00015, complete in this genome):
Step 1: L-Glutamate => L-Glutamyl 5-phosphate. ATP + L-Glutamate <=> ADP + L-Glutamyl 5-phosphate (R00239, EC 2.7.2.11). Catalysed by glutamate 5-kinase: AI20_02255.
Step 2: L-Glutamyl 5-phosphate => L-Glutamate 5-semialdehyde. L-Glutamate 5-semialdehyde + Orthophosphate + NADP+ <=> L-Glutamyl 5-phosphate + NADPH + H+ (R03313, EC 1.2.1.41). Catalysed by glutamate-5-semialdehyde dehydrogenase: AI20_02260.
Step 3: L-Glutamate 5-semialdehyde => (S)-1-Pyrroline-5-carboxylate. L-Glutamate 5-semialdehyde <=> (S)-1-Pyrroline-5-carboxylate + H2O (R03314). Non-enzymatic.
Step 4: (S)-1-Pyrroline-5-carboxylate => L-Proline. L-Proline + NADP+ <=> (S)-1-Pyrroline-5-carboxylate + NADPH + H+ (R01251, EC 1.5.1.2). Catalysed by pyrroline-5-carboxylate reductase: AI20_01050.

Arginine biosynthesis, ornithine => arginine (module M00844, complete in this genome):
Step 1: Carbamoyl phosphate + L-Ornithine => L-Citrulline. Carbamoyl phosphate + L-Ornithine <=> Orthophosphate + L-Citrulline (R01398, EC 2.1.3.3). Catalysed by ornithine carbamoyltransferase: AI20_16365, AI20_20575.
Step 2: L-Citrulline + L-Aspartate => N-(L-Arginino)succinate. ATP + L-Citrulline + L-Aspartate <=> AMP + Diphosphate + N-(L-Arginino)succinate (R01954, EC 6.3.4.5). Catalysed by argininosuccinate synthase: AI20_16360.
Step 3: N-(L-Arginino)succinate => L-Arginine + Fumarate. N-(L-Arginino)succinate <=> Fumarate + L-Arginine (R01086, EC 4.3.2.1). Catalysed by argininosuccinate lyase: AI20_16355.

Cysteine biosynthesis, serine => cysteine (module M00021, complete in this genome):
Step 1: L-Serine => O-Acetyl-L-serine. L-Serine + Acetyl-CoA <=> O-Acetyl-L-serine + CoA (R00586, EC 2.3.1.30). Catalysed by serine O-acetyltransferase: cysE (AI20_18545).
Step 2: O-Acetyl-L-serine + Hydrogen sulfide => L-Cysteine. O-Acetyl-L-serine + Hydrogen sulfide <=> L-Cysteine + Acetate (R00897, EC 2.5.1.47). Catalysed by cysteine synthase: AI20_04205.

Isoleucine biosynthesis, pyruvate => 2-oxobutanoate (module M00535, partly present):
Step 1: Pyruvate => (R)-2-Methylmalate. Reaction R07399. No gene is listed for this step.
Step 2: (R)-2-Methylmalate => 2-Methylmaleate. (R)-2-Methylmalate <=> 2-Methylmaleate + H2O (R03896, EC 4.2.1.35). Catalysed by 3-isopropylmalate/(R)-2-methylmalate dehydratase large subunit: AI20_14845; 3-isopropylmalate/(R)-2-methylmalate dehydratase small subunit: leuD (AI20_14850).
Step 3: 2-Methylmaleate => D-erythro-3-Methylmalate. 2-Methylmaleate + H2O <=> D-erythro-3-Methylmalate (R03898, EC 4.2.1.35). Catalysed by 3-isopropylmalate/(R)-2-methylmalate dehydratase large subunit: AI20_14845; 3-isopropylmalate/(R)-2-methylmalate dehydratase small subunit: leuD.
Step 4: D-erythro-3-Methylmalate => 2-Oxobutanoate. 2-Oxobutanoate + CO2 + NADH + H+ <=> D-erythro-3-Methylmalate + NAD+ (R00994, EC 1.1.1.85). Catalysed by 3-isopropylmalate dehydrogenase: AI20_14840.

Cysteine biosynthesis, methionine => cysteine (module M00609, partly present):
Step 1: L-Methionine => S-Adenosyl-L-methionine. Orthophosphate + Diphosphate + S-Adenosyl-L-methionine <=> ATP + L-Methionine + H2O (R00177, EC 2.5.1.6). Catalysed by S-adenosylmethionine synthetase: AI20_03750.
Step 2: S-Adenosyl-L-methionine => S-Adenosyl-L-homocysteine. Reaction R10404. No gene is listed for this step.
Step 3: S-Adenosyl-L-homocysteine => S-Ribosyl-L-homocysteine. S-Adenosyl-L-homocysteine + H2O <=> S-Ribosyl-L-homocysteine + Adenine (R00194, EC 3.2.2.9). Catalysed by adenosylhomocysteine nucleosidase: AI20_10505, AI20_14475.
Step 4: S-Ribosyl-L-homocysteine => L-Homocysteine. S-Ribosyl-L-homocysteine <=> (S)-4,5-Dihydroxypentane-2,3-dione + L-Homocysteine (R01291, EC 4.4.1.21). Catalysed by S-ribosylhomocysteine lyase: AI20_15830.
Step 5: L-Homocysteine => L-Cystathionine. Reaction R10305. No gene is listed for this step.
Step 6: L-Cystathionine => L-Cysteine. Reaction R01001. No gene is listed for this step.

Formaldehyde assimilation, ribulose monophosphate pathway (module M00345, partly present):
Step 1: D-Ribulose 5-phosphate + Formaldehyde <=> D-arabino-Hex-3-ulose 6-phosphate. Reaction R05338. No gene is listed for this step.
Step 2: D-arabino-Hex-3-ulose 6-phosphate <=> D-Fructose 6-phosphate. Reaction R05339. No gene is listed for this step.
Step 3: D-Fructose 6-phosphate <=> D-Fructose 1,6-bisphosphate. ATP + D-Fructose 6-phosphate <=> ADP + D-Fructose 1,6-bisphosphate (R00756, EC 2.7.1.11). Catalysed by 6-phosphofructokinase 1: AI20_08905.
Step 4: D-Fructose 1,6-bisphosphate <=> D-Glyceraldehyde 3-phosphate. D-Fructose 1,6-bisphosphate <=> Glycerone phosphate + D-Glyceraldehyde 3-phosphate (R01068, EC 4.1.2.13). Catalysed by fructose-bisphosphate aldolase, class II: AI20_15340.

Further reactions:
  N-Acetyl-L-citrulline => L-Citrulline. N-Acetyl-L-citrulline + H2O <=> Acetate + L-Citrulline (R09107, EC 3.5.1.16). Catalysed by acetylornithine deacetylase: AI20_16380.
  L-Threonine => 2-Oxobutanoate. L-Threonine <=> 2-Oxobutanoate + Ammonia (R00996, EC 4.3.1.19). Catalysed by threonine dehydratase: AI20_20040.
  O-Phospho-L-homoserine => L-Threonine. O-Phospho-L-homoserine + H2O <=> L-Threonine + Orthophosphate (R01466, EC 4.2.3.1). Catalysed by threonine synthase: AI20_04315, AI20_15420.
  Prephenate => L-Arogenate. Oxaloacetate + L-Arogenate <=> L-Aspartate + Prephenate (R01731, EC 2.6.1.57). Catalysed by aromatic-amino-acid transaminase: AI20_16210.
  L-Arogenate => L-Phenylalanine. L-Arogenate <=> L-Phenylalanine + H2O + CO2 (R00691, EC 4.2.1.51). Catalysed by chorismate mutase / prephenate dehydratase: pheA.
  D-Ribose 5-phosphate => 5-Phospho-alpha-D-ribose 1-diphosphate. ATP + D-Ribose 5-phosphate <=> AMP + 5-Phospho-alpha-D-ribose 1-diphosphate (R01049, EC 2.7.6.1). Catalysed by ribose-phosphate pyrophosphokinase: AI20_03605.
  3-Methyl-2-oxobutanoic acid => alpha-Isopropylmalate. alpha-Isopropylmalate + CoA <=> Acetyl-CoA + 3-Methyl-2-oxobutanoic acid + H2O (R01213, EC 2.3.3.13). Catalysed by 2-isopropylmalate synthase: AI20_05820, AI20_14835.
  alpha-Isopropylmalate => (2R,3S)-3-Isopropylmalate. (2R,3S)-3-Isopropylmalate <=> alpha-Isopropylmalate (R10170, EC 4.2.1.33). Catalysed by 3-isopropylmalate/(R)-2-methylmalate dehydratase large subunit: AI20_14845; 3-isopropylmalate/(R)-2-methylmalate dehydratase small subunit: leuD.
  (2R,3S)-3-Isopropylmalate => 4-Methyl-2-oxopentanoate. (2R,3S)-3-Isopropylmalate + NAD+ <=> 4-Methyl-2-oxopentanoate + CO2 + NADH + H+ (R10052, EC 1.1.1.85). Catalysed by 3-isopropylmalate dehydrogenase: AI20_14840.
  L-Aspartate <=> Oxaloacetate. L-Aspartate + 2-Oxoglutarate <=> Oxaloacetate + L-Glutamate (R00355, EC 2.6.1.1). Catalysed by aspartate aminotransferase: AI20_05450.
  L-Aspartate => L-Asparagine. ATP + L-Aspartate + Ammonia <=> AMP + Diphosphate + L-Asparagine (R00483, EC 6.3.1.1). Catalysed by aspartate--ammonia ligase: AI20_20695.
  L-Aspartate => L-Asparagine. ATP + L-Aspartate + L-Glutamine + H2O <=> AMP + Diphosphate + L-Asparagine + L-Glutamate (R00578, EC 6.3.5.4). Catalysed by asparagine synthase (glutamine-hydrolysing): asnB (AI20_06165).
  L-Glutamate => L-Glutamine. ATP + L-Glutamate + Ammonia <=> ADP + Orthophosphate + L-Glutamine (R00253, EC 6.3.1.2). Catalysed by glutamine synthetase: glnA (AI20_18085), AI20_20325.
  L-Glutamine => L-Glutamate. 2 L-Glutamate + NADP+ <=> L-Glutamine + 2-Oxoglutarate + NADPH + H+ (R00114, EC 1.4.1.13). Catalysed by glutamate synthase (NADPH) large chain: gltB (AI20_05910); glutamate synthase (NADPH) small chain: AI20_05905.
  Glycine <=> L-Serine. 5,10-Methylenetetrahydrofolate + Glycine + H2O <=> Tetrahydrofolate + L-Serine (R00945, EC 2.1.2.1). Catalysed by glycine hydroxymethyltransferase: glyA (AI20_02690).
  L-Serine => Pyruvate. L-Serine <=> Pyruvate + Ammonia (R00220, EC 4.3.1.17, 4.3.1.19). Catalysed by L-serine dehydratase: AI20_07720, AI20_07725; threonine dehydratase: AI20_20040.
  2-Oxoglutarate <=> L-Glutamate. L-Alanine + 2-Oxoglutarate <=> Pyruvate + L-Glutamate (R00258, EC 2.6.1.2). Catalysed by alanine-synthesizing transaminase: AI20_06320.
  (S)-1-Pyrroline-5-carboxylate => L-Proline. L-Proline + NAD+ <=> (S)-1-Pyrroline-5-carboxylate + NADH + H+ (R01248, EC 1.5.1.2). Catalysed by pyrroline-5-carboxylate reductase: AI20_01050.
  O-Phospho-L-serine => L-Cysteine. O-Phospho-L-serine + Hydrogen sulfide <=> L-Cysteine + Orthophosphate (R07274, EC 2.5.1.47). Catalysed by cysteine synthase: AI20_04205.
  L-Phenylalanine => L-Tyrosine. Tetrahydrobiopterin + L-Phenylalanine + Oxygen <=> Dihydrobiopterin + L-Tyrosine + H2O (R01795, EC 1.14.16.1). Catalysed by phenylalanine-4-hydroxylase: phhA (AI20_09715).
  O-Acetyl-L-serine => S-Sulfo-L-cysteine. O-Acetyl-L-serine + Thiosulfate <=> S-Sulfo-L-cysteine + Acetate (R03132, EC 2.5.1.144). Catalysed by S-sulfo-L-cysteine synthase (O-acetyl-L-serine-dependent): AI20_11655.
  L-Histidinol => L-Histidine. L-Histidinol + 2 NAD+ + H2O <=> L-Histidine + 2 NADH + 2 H+ (R01158, EC 1.1.1.23). Catalysed by histidinol dehydrogenase: hisD.
  L-Leucine <=> 4-Methyl-2-oxopentanoate. L-Leucine + 2-Oxoglutarate <=> 4-Methyl-2-oxopentanoate + L-Glutamate (R01090, EC 2.6.1.42). Catalysed by branched-chain amino acid aminotransferase: AI20_20030.

Modules complete in this genome:
  Valine/isoleucine biosynthesis, pyruvate => valine / 2-oxobutanoate => isoleucine (M00019)
  Serine biosynthesis, glycerate-3P => serine (M00020)
  Cysteine biosynthesis, serine => cysteine (M00021)
  Shikimate pathway, phosphoenolpyruvate + erythrose-4P => chorismate (M00022)
  Tryptophan biosynthesis, chorismate => tryptophan (M00023)
  Phenylalanine biosynthesis, chorismate => phenylpyruvate => phenylalanine (M00024)
  Tyrosine biosynthesis, chorismate => HPP => tyrosine (M00025)
  Histidine biosynthesis, PRPP => histidine (M00026)
  Ornithine biosynthesis, glutamate => ornithine (M00028)
  Citrate cycle, first carbon oxidation, oxaloacetate => 2-oxoglutarate (M00010)
  Glycolysis, core module involving three-carbon compounds (M00002)
  PRPP biosynthesis, ribose-5P => PRPP (M00005)
  Pentose phosphate pathway, non-oxidative phase, fructose-6P => ribose-5P (M00007)
  Proline biosynthesis, glutamate => proline (M00015)
  Lysine biosynthesis, succinyl-DAP pathway, aspartate => lysine (M00016)
  Methionine biosynthesis, aspartate => homoserine => methionine (M00017)
  Threonine biosynthesis, aspartate => homoserine => threonine (M00018)
  Isoleucine biosynthesis, threonine => 2-oxobutanoate => isoleucine (M00570)
  Leucine biosynthesis, 2-oxoisovalerate => 2-oxoisocaproate (M00432)
  Arginine biosynthesis, ornithine => arginine (M00844)
